One subsystem of AGORA2 Enterococcus faecium E2071, a genome-scale metabolic model of Enterococcus faecium E2071, version 2.01: 18 reactions and 18 genes.

1. acetaldehyde dehydrogenase (acetylating), EC 1.2.1.10
   Acetaldehyde + CoA + NAD+ ⇌ Acetyl-CoA + H+ + NADH  (cytosol)
   Genes: OKC_RS14090
   MetaNetX MNXR353

2. Acetyl-CoA:carbon-dioxide ligase (ADP-forming), EC 6.4.1.2
   Acetyl-CoA + Carboxybiotin-carboxyl-carrier protein → Holocarboxylase (biotin covalent bound to Lys residue of apoC) + Malonyl-CoA  (cytosol)
   Genes: OKC_RS10040 and OKC_RS10045
   MetaNetX MNXR48676

3. Pyruvate-flavodoxin oxidoreductase (EC 1.2.7.-), EC 1.2.7.1
   Acetyl-CoA + CO2 + Reduced ferredoxin ⇌ CoA + Oxidized ferredoxin + H+ + Pyruvate  (cytosol)
   Genes: OKC_RS08705
   MetaNetX MNXR84837

4. D-Lactate Dehydrogenase, EC 1.1.1.28
   D-lactate + NAD+ ⇌ H+ + NADH + Pyruvate  (cytosol)
   Genes: OKC_RS11190
   Rhea 16372; KEGG R00704; MetaNetX MNXR101037

5. pyruvate formate lyase, EC 2.3.1.54
   CoA + Pyruvate → Acetyl-CoA + Formate  (cytosol)
   Genes: OKC_RS11040 or OKC_RS11045
   MetaNetX MNXR4175

6. phosphotransacetylase, EC 2.3.1.8
   Acetyl-CoA + phosphate ⇌ Acetyl phosphate + CoA  (cytosol)
   Genes: OKC_RS06665
   MetaNetX MNXR4502

7. acetate kinase, EC 2.7.2.1
   Acetate + ATP ⇌ Acetyl phosphate + ADP  (cytosol)
   Genes: OKC_RS15610
   MetaNetX MNXR390

8. pyruvate oxidase, EC 1.2.3.3
   H+ + O2 + phosphate + Pyruvate → Acetyl phosphate + CO2 + Hydrogen peroxide  (cytosol)
   Genes: OKC_RS13145
   MetaNetX MNXR4372

9. alcohol dehydrogenase (glycerol), EC 1.1.1.1
   D-Glyceraldehyde + H+ + NADH ⇌ Glycerol + NAD+  (cytosol)
   Genes: OKC_RS14090
   MetaNetX MNXR68334

10. Dihydroxyacetone phosphotransferase, EC 2.7.1.121
   glycerone + Phosphoenolpyruvate → Dihydroxyacetone phosphate + Pyruvate  (cytosol)
   Genes: OKC_RS14820 or OKC_RS14820 or OKC_RS14830 or OKC_RS14825
   MetaNetX MNXR1539

11. Methylglyoxal Synthase, EC 4.2.3.3
   Dihydroxyacetone phosphate → methylglyoxal + phosphate  (cytosol)
   Genes: OKC_RS16780
   Rhea 17940; KEGG R01016; MetaNetX MNXR101551

12. Lactoylglutathione Lyase, EC 4.4.1.5
   Reduced glutathione + methylglyoxal → (R)-S-lactoylglutathionate(1-)  (cytosol)
   Genes: OKC_RS07060
   Rhea 19072; KEGG R02530; MetaNetX MNXR100355

13. Hydroxyacylglutathione Hydrolase, EC 3.1.2.6
   H2O + (R)-S-lactoylglutathionate(1-) → Reduced glutathione + H+ + D-lactate  (cytosol)
   Genes: OKC_RS11545
   Rhea 25248; KEGG R01736; MetaNetX MNXR100353

14. D-Lactate dehydrogenase irreversible, EC 1.1.2.4, 1.1.2.5
   2 Ferricytochrome c + D-lactate → 2 Ferrocytochrome C + 2 H+ + Pyruvate  (cytosol)
   Genes: OKC_RS11190
   MetaNetX MNXR68632

15. D-lactate dehydrogenase, EC 1.1.2.4
   D-lactate + Ubiquinone-8 → Pyruvate + Ubiquinol-8  (cytosol)
   Genes: OKC_RS11190
   MetaNetX MNXR69308

16. L-Lactate dehydrogenase, irreversible
   2 Ferricytochrome c + L-lactate → 2 Ferrocytochrome C + 2 H+ + Pyruvate  (cytosol)
   Genes: OKC_RS17665 or OKC_RS12205

17. L-Lactate dehydrogenase (ubiquinone), EC 1.1.2.3
   L-lactate + Ubiquinone-8 → Pyruvate + Ubiquinol-8  (cytosol)
   Genes: OKC_RS17665 or OKC_RS12205
   MetaNetX MNXR55668

18. L-Lactate dehydrogenase (menaquinone), EC 1.1.2.3
   L-lactate + Menaquinone 8 → Menaquinol 8 + Pyruvate  (cytosol)
   Genes: OKC_RS12205 or OKC_RS17665
   MetaNetX MNXR69304

Genes: OKC_RS14090, OKC_RS10040, OKC_RS10045, OKC_RS15610, OKC_RS14820, OKC_RS14830, OKC_RS14825, OKC_RS11190, OKC_RS11545, OKC_RS07060, OKC_RS17665, OKC_RS12205, OKC_RS16780, OKC_RS11040, OKC_RS11045, OKC_RS08705, OKC_RS06665, OKC_RS13145

Subsystem: Pyruvate metabolism